One subsystem of Serratia_liquefaciens_S38_bc38__testmultiplegenomes_RAST_fbamodel_SEED_model (TheMEMOLab/SalmonMicrobialGenomeAtlas_SMGA), a genome-scale metabolic model of Serratia liquefaciens: 9 reactions and 10 genes.
The model file names no subsystems; reactions are grouped by the subsystem or pathway that their identifiers have in BiGG, VMH, KEGG or MetaCyc, so a group may be only a fragment of its pathway.

reaction | equation | compartment | EC | gene rule | PMID
Acetyl-CoA:acetyl-CoA C-acetyltransferase | 2 Acetyl-CoA => CoA + Acetoacetyl-CoA | cytosol_0 | 2.3.1.9 | (Serratia_liquefaciens_S38_bc38__testmultiplegenomes.RAST.CDS.1134 or Serratia_liquefaciens_S38_bc38__testmultiplegenomes.RAST.CDS.1886) or (Serratia_liquefaciens_S38_bc38__testmultiplegenomes.RAST.CDS.2765 or Serratia_liquefaciens_S38_bc38__testmultiplegenomes.RAST.CDS.1886 or Serratia_liquefaciens_S38_bc38__testmultiplegenomes.RAST.CDS.4493) | -
(S)-3-Hydroxybutanoyl-CoA:NAD+ oxidoreductase | NAD + (S)-3-Hydroxybutyryl-CoA <=> NADH + H+ + Acetoacetyl-CoA | cytosol_0 | 1.1.1.211, 1.1.1.35 | (Serratia_liquefaciens_S38_bc38__testmultiplegenomes.RAST.CDS.4494 or Serratia_liquefaciens_S38_bc38__testmultiplegenomes.RAST.CDS.2764 or Serratia_liquefaciens_S38_bc38__testmultiplegenomes.RAST.CDS.1133) or (Serratia_liquefaciens_S38_bc38__testmultiplegenomes.RAST.CDS.4494 or Serratia_liquefaciens_S38_bc38__testmultiplegenomes.RAST.CDS.2764 or Serratia_liquefaciens_S38_bc38__testmultiplegenomes.RAST.CDS.1137 or Serratia_liquefaciens_S38_bc38__testmultiplegenomes.RAST.CDS.4261) | -
(S)-3-Hydroxybutanoyl-CoA hydro-lyase | (S)-3-Hydroxybutyryl-CoA => H2O + Crotonyl-CoA | cytosol_0 | 4.2.1.-, 4.2.1.17, 4.2.1.55 | Serratia_liquefaciens_S38_bc38__testmultiplegenomes.RAST.CDS.4261 or Serratia_liquefaciens_S38_bc38__testmultiplegenomes.RAST.CDS.1137 or Serratia_liquefaciens_S38_bc38__testmultiplegenomes.RAST.CDS.2764 or Serratia_liquefaciens_S38_bc38__testmultiplegenomes.RAST.CDS.4494 | -
Octanoyl-CoA:oxygen 2-oxidoreductase | FAD + H+ + Octanoyl-CoA <=> FADH2 + (2E)-Octenoyl-CoA | cytosol_0 | 1.3.3.6, 1.3.99.-, 1.3.99.13 | Serratia_liquefaciens_S38_bc38__testmultiplegenomes.RAST.CDS.2139 | -
Decanoyl-CoA:(acceptor) 2,3-oxidoreductase | FAD + H+ + Decanoyl-CoA <=> FADH2 + (2E)-Decenoyl-CoA | cytosol_0 | 1.3.3.6, 1.3.99.-, 1.3.99.13 | Serratia_liquefaciens_S38_bc38__testmultiplegenomes.RAST.CDS.2139 | -
Tetradecanoyl-CoA:(acceptor) 2,3-oxidoreductase | FAD + H+ + Myristoyl-CoA <=> FADH2 + (2E)-Tetradecenoyl-CoA | cytosol_0 | 1.3.3.6, 1.3.99.-, 1.3.99.13 | Serratia_liquefaciens_S38_bc38__testmultiplegenomes.RAST.CDS.2139 | -
(S)-3-Hydroxybutanoyl-CoA 3-epimerase | (S)-3-Hydroxybutyryl-CoA <=> (R)-3-Hydroxybutanoyl-CoA | cytosol_0 | 5.1.2.3 | Serratia_liquefaciens_S38_bc38__testmultiplegenomes.RAST.CDS.2764 or Serratia_liquefaciens_S38_bc38__testmultiplegenomes.RAST.CDS.4494 | -
Palmitoyl-CoA:oxygen 2-oxidoreductase | FAD + H+ + Palmitoyl-CoA <=> FADH2 + (2E)-Hexadecenoyl-CoA | cytosol_0 | 1.3.3.6, 1.3.8.9, 1.3.99.- | Serratia_liquefaciens_S38_bc38__testmultiplegenomes.RAST.CDS.2139 | -
Hexanoyl-CoA:(acceptor) 2,3-oxidoreductase | FAD + H+ + Hexanoyl-CoA <=> FADH2 + (2E)-Hexenoyl-CoA | cytosol_0 | 1.3.3.6, 1.3.8.1, 1.3.99.- | Serratia_liquefaciens_S38_bc38__testmultiplegenomes.RAST.CDS.2139 | -

Subsystem: Fatty Acid Degradation